Taurine and hypotaurine metabolism in Enterococcus faecium Aus0004
Subsystem of 1155766.14 (emmamglass/PATHGENN), a genome-scale metabolic model of Enterococcus faecium Aus0004. It holds 4 reactions and 4 genes.
The model file names no subsystems; reactions are grouped by the subsystem or pathway that their identifiers have in BiGG, VMH, KEGG or MetaCyc, so a group may be only a fragment of its pathway.
Identifiers like efc:EFAU004_02510 are KEGG genes, often of other species, which seem to stand in for this genome's matching genes.

- ATP + Acetate ⇌ ADP + Acetylphosphate in the cytosol. Acetate Kinase (Ec:2.7.2.1) (EC 2.7.2.15), encoded by efc:EFAU004_02510 or achr:C2U31_11105.
- Phosphate + Acetyl-CoA ⇌ CoA + Acetylphosphate in the cytosol. Acetyl-Coa:Phosphate Acetyltransferase (EC 2.3.1.8), encoded by efc:EFAU004_00652.
- 3-Sulfinoalanine + H+ → Hypotaurine + CO2 in the cytosol. 3-Sulfino-L-alanine carboxy-lyase (EC 4.1.1.15, 4.1.1.29), encoded by vni:VIBNI_A2557.
- L-Cysteate + H+ → CO2 + Taurine in the cytosol. 3-Sulfo-L-Alanine Carboxy-Lyase (Taurine-Forming) (EC 4.1.1.-, 4.1.1.15, 4.1.1.29), encoded by vni:VIBNI_A2557.

Genes: efc:EFAU004_02510, achr:C2U31_11105, efc:EFAU004_00652, vni:VIBNI_A2557